AGORA2 Escherichia coli KTE233: Alanine and aspartate metabolism
Organism: Escherichia coli KTE233
12 reactions and 16 genes.

1. Alanine Racemase, EC 5.1.1.1
   L-alanine <=> D-alanine  (cytosol)
   Genes: 1181777.3.2223.peg or 1181777.3.3798.peg

2. D-alanine--D-alanine ligase (EC 6.3.2.4)
   2 D-alanine + ATP => ADP + D-Alanyl-D-alanine + H+ + phosphate  (cytosol)

3. D-Amino acid dehydrogenase, EC 1.4.99.1
   D-alanine + FAD + H2O => FADH2 + Ammonium + Pyruvate  (cytosol)
   Genes: A191_RS04910

4. N-Acetyl-L-Aspartate Amidohydrolase, EC 3.5.1.15
   N-acetyl-L-aspartate(2-) + H2O => Acetate + L-aspartate  (cytosol)
   Genes: A191_RS01945

5. Argininosuccinate Synthase, EC 6.3.4.5
   L-aspartate + ATP + L-citrulline => AMP + N(omega)-(L-Arginino)succinate + H+ + Diphosphate  (cytosol)
   Genes: 1181777.3.1257_23.peg

6. Argininosuccinate Lyase, EC 4.3.2.1
   N(omega)-(L-Arginino)succinate <=> L-arginine + Fumarate  (cytosol)
   Genes: 1181777.3.2088_26.peg or 1181777.3.3758_25.peg

7. Asparagine Synthase (Glutamine-Hydrolysing), EC 6.3.5.4
   L-aspartate + ATP + L-glutamine + H2O => AMP + L-asparagine + L-glutamate + H+ + Diphosphate  (cytosol)
   Genes: 1181777.3.3279_11.peg

8. L Aspartate ammonia ligase ADP forming
   L-aspartate + ATP + Ammonium <=> ADP + L-asparagine + H+ + phosphate  (cytosol)
   Genes: A191_RS17660

9. L-Asparagine Amidohydrolase / Cyanoamino Acid Metabolism / Nitrogen Metabolism Ec:3.5.1.1 Ec:3.5.1.38
   L-asparagine + H2O => L-aspartate + Ammonium  (cytosol)
   Genes: 1181777.3.4424_16.peg or 1181777.3.993_15.peg

10. asparagine synthetase, EC 6.3.1.1
   L-aspartate + ATP + Ammonium => AMP + L-asparagine + H+ + Diphosphate  (cytosol)
   Genes: 1181777.3.1872.peg

11. L-aspartase, EC 4.3.1.1
   L-aspartate => Fumarate + Ammonium  (cytosol)
   Genes: A191_RS11735 or WP_000069437.1

12. Aspartate Transaminase, EC 2.6.1.1
   2-Oxoglutarate + L-aspartate <=> L-glutamate + Oxaloacetate  (cytosol)
   Genes: 1181777.3.2515.peg or 1181777.3.3544.peg

Genes: 1181777.3.2223.peg, 1181777.3.3798.peg, 1181777.3.2088_26.peg, 1181777.3.3758_25.peg, 1181777.3.1257_23.peg, 1181777.3.3279_11.peg, 1181777.3.1872.peg, A191_RS17660, A191_RS11735, WP_000069437.1, 1181777.3.2515.peg, 1181777.3.3544.peg, A191_RS04910, A191_RS01945, 1181777.3.4424_16.peg, 1181777.3.993_15.peg